A KEGG organism pathway
Organism: Escherichia coli UM146 (Prokaryotes > Bacteria > Enterobacteria > Escherichia) (part 2 of 2)
The steps and any description are KEGG's general ones. This genome's genes are matched to them by orthology.

## Reaction sequence 10
3. 2-Oxo-3-hydroxy-4-phosphobutanoate <=> O-Phospho-4-hydroxy-L-threonine. O-Phospho-4-hydroxy-L-threonine + 2-Oxoglutarate <=> 2-Oxo-3-hydroxy-4-phosphobutanoate + L-Glutamate (R05085, EC 2.6.1.52). Catalysed by phosphoserine aminotransferase: UM146_13015.
4. O-Phospho-4-hydroxy-L-threonine => 2-Amino-3-oxo-4-phosphonooxybutyrate. O-Phospho-4-hydroxy-L-threonine + NAD+ <=> 2-Amino-3-oxo-4-phosphonooxybutyrate + NADH + H+ (R05681, EC 1.1.1.262). Catalysed by 4-hydroxythreonine-4-phosphate dehydrogenase: pdxA (UM146_23055).
5. 2-Amino-3-oxo-4-phosphonooxybutyrate => 3-Amino-2-oxopropyl phosphate. 2-Amino-3-oxo-4-phosphonooxybutyrate <=> 3-Amino-2-oxopropyl phosphate + CO2 (R07406, EC 1.1.1.262). Catalysed by 4-hydroxythreonine-4-phosphate dehydrogenase: pdxA.
6. 3-Amino-2-oxopropyl phosphate => Pyridoxine phosphate. 3-Amino-2-oxopropyl phosphate + 1-Deoxy-D-xylulose 5-phosphate <=> Pyridoxine phosphate + Orthophosphate + 2 H2O (R05838, EC 2.6.99.2). Catalysed by pyridoxine 5-phosphate synthase: UM146_03900.
7. Pyridoxine phosphate => Pyridoxal phosphate. Pyridoxine phosphate + Oxygen <=> Hydrogen peroxide + Pyridoxal phosphate (R00278, EC 1.4.3.5). Catalysed by pyridoxamine 5'-phosphate oxidase: UM146_08960.

## Reaction sequence 11
1. L-Glutamine => Carbamoyl phosphate. 2 ATP + L-Glutamine + HCO3- + H2O <=> 2 ADP + Orthophosphate + L-Glutamate + Carbamoyl phosphate (R00575, EC 6.3.5.5). Catalysed by carbamoyl-phosphate synthase large subunit: carB (UM146_22940); carbamoyl-phosphate synthase small subunit: UM146_22935.
2. Carbamoyl phosphate => N-Carbamoyl-L-aspartate. Carbamoyl phosphate + L-Aspartate <=> Orthophosphate + N-Carbamoyl-L-aspartate (R01397, EC 2.1.3.2). Catalysed by aspartate carbamoyltransferase catalytic subunit: pyrB (UM146_21490); aspartate carbamoyltransferase regulatory subunit: UM146_21485.
3. N-Carbamoyl-L-aspartate => (S)-Dihydroorotate. (S)-Dihydroorotate + H2O <=> N-Carbamoyl-L-aspartate (R01993, EC 3.5.2.3). Catalysed by dihydroorotase: UM146_12020.
4. (S)-Dihydroorotate => Orotate. (S)-Dihydroorotate + Quinone <=> Orotate + Hydroquinone (R01868, EC 1.3.5.2). Catalysed by dihydroorotate dehydrogenase: UM146_12850.
5. Orotate + 5-Phospho-alpha-D-ribose 1-diphosphate => Orotidine 5'-phosphate. Orotidine 5'-phosphate + Diphosphate <=> Orotate + 5-Phospho-alpha-D-ribose 1-diphosphate (R01870, EC 2.4.2.10). Catalysed by orotate phosphoribosyltransferase: pyrE (UM146_18365).
6. Orotidine 5'-phosphate => UMP. Orotidine 5'-phosphate <=> UMP + CO2 (R00965, EC 4.1.1.23). Catalysed by orotidine-5'-phosphate decarboxylase: UM146_10365.

## Reaction sequence 12
1. UMP <=> UDP. ATP + UMP <=> ADP + UDP (R00158, EC 2.7.4.22). Catalysed by uridylate kinase: pyrH (UM146_23660).
2. UDP <=> UTP. ATP + UDP <=> ADP + UTP (R00156, EC 2.7.4.6). Catalysed by nucleoside-diphosphate kinase: ndk (UM146_04115).
3. UTP => CTP. ATP + UTP + Ammonia <=> ADP + Orthophosphate + CTP (R00571, EC 6.3.4.2). Catalysed by CTP synthase: pyrG (UM146_02670). Alternatively: ATP + UTP + L-Glutamine + H2O <=> ADP + Orthophosphate + CTP + L-Glutamate (R00573, EC 6.3.4.2). Catalysed by CTP synthase: pyrG.
4. CTP <=> CDP. ATP + CDP <=> ADP + CTP (R00570, EC 2.7.4.6). Catalysed by nucleoside-diphosphate kinase: ndk.

## Reaction sequence 13
1. L-Aspartate => Iminoaspartate. L-Aspartate + Oxygen <=> Iminoaspartate + Hydrogen peroxide (R00481, EC 1.4.3.16). Catalysed by L-aspartate oxidase: UM146_03845.
2. Iminoaspartate => Quinolinate. Quinolinate + 2 H2O + Orthophosphate <=> Iminoaspartate + Glycerone phosphate (R04292, EC 2.5.1.72). Catalysed by quinolinate synthase: UM146_13905.
3. Quinolinate => Nicotinate D-ribonucleotide. Nicotinate D-ribonucleotide + Diphosphate + CO2 <=> Quinolinate + 5-Phospho-alpha-D-ribose 1-diphosphate (R03348, EC 2.4.2.19). Catalysed by nicotinate-nucleotide pyrophosphorylase (carboxylating): UM146_23325.
4. Nicotinate D-ribonucleotide => Deamino-NAD+. ATP + Nicotinate D-ribonucleotide <=> Diphosphate + Deamino-NAD+ (R03005, EC 2.7.7.18). Catalysed by nicotinate-nucleotide adenylyltransferase: nadD (UM146_14320).
5. Deamino-NAD+ => NAD+. ATP + Deamino-NAD+ + Ammonia <=> AMP + Diphosphate + NAD+ (R00189, EC 6.3.1.5). Catalysed by NAD+ synthase: nadE (UM146_08450).

## Reaction sequence 14
1. L-Valine <=> 3-Methyl-2-oxobutanoic acid. L-Valine + 2-Oxoglutarate <=> 3-Methyl-2-oxobutanoic acid + L-Glutamate (R01214, EC 2.6.1.42). Catalysed by branched-chain amino acid aminotransferase: UM146_18995.
2. 3-Methyl-2-oxobutanoic acid => 2-Dehydropantoate. 5,10-Methylenetetrahydrofolate + 3-Methyl-2-oxobutanoic acid + H2O <=> Tetrahydrofolate + 2-Dehydropantoate (R01226, EC 2.1.2.11). Catalysed by 3-methyl-2-oxobutanoate hydroxymethyltransferase: panB (UM146_23475).
3. 2-Dehydropantoate => (R)-Pantoate. (R)-Pantoate + NADP+ <=> 2-Dehydropantoate + NADPH + H+ (R02472, EC 1.1.1.169). Catalysed by 2-dehydropantoate 2-reductase: UM146_15235.
4. New starting compound: L-Aspartate => beta-Alanine. L-Aspartate <=> beta-Alanine + CO2 (R00489, EC 4.1.1.11). Catalysed by aspartate 1-decarboxylase: UM146_23460.
5. (R)-Pantoate + beta-Alanine => Pantothenate. ATP + (R)-Pantoate + beta-Alanine <=> AMP + Diphosphate + Pantothenate (R02473, EC 6.3.2.1). Catalysed by pantoate--beta-alanine ligase: panC (UM146_23470).

## Reaction sequence 15
1. Pantothenate => D-4'-Phosphopantothenate. ATP + Pantothenate <=> ADP + D-4'-Phosphopantothenate (R03018, EC 2.7.1.33). Catalysed by type I pantothenate kinase: UM146_16615.
2. D-4'-Phosphopantothenate => (R)-4'-Phosphopantothenoyl-L-cysteine. CTP + D-4'-Phosphopantothenate + L-Cysteine <=> CMP + Diphosphate + (R)-4'-Phosphopantothenoyl-L-cysteine (R04231, EC 6.3.2.5). Catalysed by phosphopantothenoylcysteine decarboxylase / phosphopantothenate---cysteine ligase: UM146_18350.
3. (R)-4'-Phosphopantothenoyl-L-cysteine => Pantetheine 4'-phosphate. (R)-4'-Phosphopantothenoyl-L-cysteine <=> Pantetheine 4'-phosphate + CO2 (R03269, EC 4.1.1.36). Catalysed by phosphopantothenoylcysteine decarboxylase / phosphopantothenate---cysteine ligase: UM146_18350.
4. Pantetheine 4'-phosphate => Dephospho-CoA. ATP + Pantetheine 4'-phosphate <=> Diphosphate + Dephospho-CoA (R03035, EC 2.7.7.3). Catalysed by pantetheine-phosphate adenylyltransferase: coaD (UM146_18325).
5. Dephospho-CoA => CoA. ATP + Dephospho-CoA <=> ADP + CoA (R00130, EC 2.7.1.24). Catalysed by dephospho-CoA kinase: coaE (UM146_23300).

## Reaction sequence 16
1. Pimeloyl-[acyl-carrier protein] => 8-Amino-7-oxononanoate. Pimeloyl-[acyl-carrier protein] + L-Alanine <=> 8-Amino-7-oxononanoate + Acyl-carrier protein + CO2 (R10124, EC 2.3.1.47). Catalysed by 8-amino-7-oxononanoate synthase: UM146_01465, UM146_13770.
2. New starting compound: Pimeloyl-CoA => 8-Amino-7-oxononanoate. Pimeloyl-CoA + L-Alanine <=> 8-Amino-7-oxononanoate + CoA + CO2 (R03210, EC 2.3.1.47). Catalysed by 8-amino-7-oxononanoate synthase: UM146_01465, UM146_13770.
3. 8-Amino-7-oxononanoate => 7,8-Diaminononanoate. S-Adenosyl-L-methionine + 8-Amino-7-oxononanoate <=> S-Adenosyl-4-methylthio-2-oxobutanoate + 7,8-Diaminononanoate (R03231, EC 2.6.1.62). Catalysed by adenosylmethionine---8-amino-7-oxononanoate aminotransferase: UM146_13780.
4. 7,8-Diaminononanoate => Dethiobiotin. ATP + 7,8-Diaminononanoate + CO2 <=> ADP + Orthophosphate + Dethiobiotin (R03182, EC 6.3.3.3). Catalysed by dethiobiotin synthetase: UM146_09200, bioD (UM146_13760).
5. Dethiobiotin => Biotin. Dethiobiotin + Sulfur donor + 2 S-Adenosyl-L-methionine + 2 e- + 2 H+ <=> Biotin + 2 L-Methionine + 2 5'-Deoxyadenosine (R01078, EC 2.8.1.6). Catalysed by biotin synthase: UM146_13775.

## Reaction sequence 17
1. GTP => (8S)-3',8-Cyclo-7,8-dihydroguanosine 5'-triphosphate. GTP + S-Adenosyl-L-methionine + Reduced acceptor <=> (8S)-3',8-Cyclo-7,8-dihydroguanosine 5'-triphosphate + 5'-Deoxyadenosine + L-Methionine + Acceptor (R09394, EC 4.1.99.22). Catalysed by GTP 3',8-cyclase: moaA (UM146_13740).
2. (8S)-3',8-Cyclo-7,8-dihydroguanosine 5'-triphosphate => Precursor Z. (8S)-3',8-Cyclo-7,8-dihydroguanosine 5'-triphosphate + H2O <=> Precursor Z + Diphosphate (R11372, EC 4.6.1.17). Catalysed by cyclic pyranopterin monophosphate synthase: moaC (UM146_13730).
3. Precursor Z => Molybdopterin. Precursor Z + 2 Thiocarboxy-[sulfur-carrier protein] <=> Molybdopterin + 2 Sulfur-carrier protein (R09395, EC 2.8.1.12). Catalysed by molybdopterin synthase catalytic subunit: moaE (UM146_13720).
4. Molybdopterin => Adenylated molybdopterin. ATP + Molybdopterin <=> Diphosphate + Adenylated molybdopterin (R09726, EC 2.7.7.75). Catalysed by molybdopterin adenylyltransferase: UM146_13735; molybdopterin adenylyltransferase: mogA (UM146_22820).
5. Adenylated molybdopterin => Molybdoenzyme molybdenum cofactor. Adenylated molybdopterin + Molybdate <=> Molybdoenzyme molybdenum cofactor + AMP + H2O (R09735, EC 2.10.1.1). Catalysed by molybdopterin molybdotransferase: UM146_13515.

## Reaction sequence 18
1. IMP => N6-(1,2-Dicarboxyethyl)-AMP. GTP + IMP + L-Aspartate <=> GDP + Orthophosphate + N6-(1,2-Dicarboxyethyl)-AMP (R01135, EC 6.3.4.4). Catalysed by adenylosuccinate synthase: UM146_21125.
2. N6-(1,2-Dicarboxyethyl)-AMP => AMP. N6-(1,2-Dicarboxyethyl)-AMP <=> Fumarate + AMP (R01083, EC 4.3.2.2). Catalysed by adenylosuccinate lyase: UM146_11660.
3. AMP => ADP. ATP + AMP <=> 2 ADP (R00127, EC 2.7.4.3). Catalysed by adenylate kinase: adk (UM146_14990).
4. ADP => ATP. ATP + NDP <=> ADP + Nucleoside triphosphate (R00331, EC 2.7.4.6). Catalysed by nucleoside-diphosphate kinase: ndk.

## Reaction sequence 19
1. Octanoyl-[acp] => [Lipoyl-carrier protein E2]-N6-octanoyl-L-lysine. Octanoyl-[acp] + Lipoyl-carrier protein E2 <=> [Lipoyl-carrier protein E2]-N6-octanoyl-L-lysine + Acyl-carrier protein (R12427, EC 2.3.1.181). Catalysed by lipoyl(octanoyl) transferase: UM146_14365.
2. [Lipoyl-carrier protein E2]-N6-octanoyl-L-lysine => Enzyme N6-(dihydrolipoyl)lysine. [Lipoyl-carrier protein E2]-N6-octanoyl-L-lysine + [Fe-S] cluster scaffold protein carrying a [4Fe-4S]2+ cluster + 2 S-Adenosyl-L-methionine + 2 Reduced [2Fe-2S] ferredoxin + 8 H+ <=> Enzyme N6-(dihydrolipoyl)lysine + [Fe-S] cluster scaffold protein + 2 Hydrogen sulfide + 4 Fe2+ + 2 L-Methionine + 2 5'-Deoxyadenosine + 2 Oxidized [2Fe-2S] ferredoxin (R12423, EC 2.8.1.8). Catalysed by lipoyl synthase: UM146_14375.
3. From the substrate of step 1: Octanoyl-[acp] => [Glycine cleavage system H]-N6-octanoyl-L-lysine. Octanoyl-[acp] + Glycine cleavage system H <=> [Glycine cleavage system H]-N6-octanoyl-L-lysine + Acyl-carrier protein (R12428, EC 2.3.1.181). Catalysed by lipoyl(octanoyl) transferase: UM146_14365.
4. [Glycine cleavage system H]-N6-octanoyl-L-lysine => Dihydrolipoylprotein. [Glycine cleavage system H]-N6-octanoyl-L-lysine + [Fe-S] cluster scaffold protein carrying a [4Fe-4S]2+ cluster + 2 S-Adenosyl-L-methionine + 2 Reduced [2Fe-2S] ferredoxin + 8 H+ <=> Dihydrolipoylprotein + [Fe-S] cluster scaffold protein + 2 Hydrogen sulfide + 4 Fe2+ + 2 L-Methionine + 2 5'-Deoxyadenosine + 2 Oxidized [2Fe-2S] ferredoxin (R12424, EC 2.8.1.8). Catalysed by lipoyl synthase: UM146_14375.

## Reaction sequence 20
1. L-Glutamate => gamma-L-Glutamyl-L-cysteine. ATP + L-Glutamate + L-Cysteine <=> ADP + Orthophosphate + gamma-L-Glutamyl-L-cysteine (R00894, EC 6.3.2.2). Catalysed by glutamate---cysteine ligase: UM146_03135.
2. gamma-L-Glutamyl-L-cysteine => Glutathione. ATP + gamma-L-Glutamyl-L-cysteine + Glycine <=> ADP + Orthophosphate + Glutathione (R00497, EC 6.3.2.3). Catalysed by glutathione synthase: UM146_01780.

## Reaction sequence 21 (genes listed for only part of it)
1. Cob(II)yrinate a,c diamide => Adenosyl cobyrinate a,c diamide. 2 ATP + 2 Cob(II)yrinate a,c diamide + [Reduced NADPH---hemoprotein reductase] <=> 2 Triphosphate + 2 Adenosyl cobyrinate a,c diamide + [Oxidized NADPH---hemoprotein reductase] (R12184, EC 2.5.1.17). Catalysed by cob(I)alamin adenosyltransferase: UM146_10435.
2. Adenosyl cobyrinate a,c diamide => Adenosyl cobyrinate hexaamide. Reaction R05225. No gene is listed for this step.
3. Adenosyl cobyrinate hexaamide => Adenosyl cobinamide. Reaction R07302. No gene is listed for this step.
4. Adenosyl cobinamide => Adenosyl cobinamide phosphate. Adenosyl cobinamide + ATP <=> Adenosyl cobinamide phosphate + ADP (R05221, EC 2.7.1.156). Catalysed by adenosylcobinamide kinase / adenosylcobinamide-phosphate guanylyltransferase: cobU (UM146_07035). Alternatively: Adenosyl cobinamide + GTP <=> Adenosyl cobinamide phosphate + GDP (R06558, EC 2.7.1.156). Catalysed by adenosylcobinamide kinase / adenosylcobinamide-phosphate guanylyltransferase: cobU.
5. Adenosyl cobinamide phosphate => Adenosine-GDP-cobinamide. Adenosyl cobinamide phosphate + GTP <=> Adenosine-GDP-cobinamide + Diphosphate (R05222, EC 2.7.7.62). Catalysed by adenosylcobinamide kinase / adenosylcobinamide-phosphate guanylyltransferase: cobU.
6. New starting compound: Dimethylbenzimidazole => N1-(5-Phospho-alpha-D-ribosyl)-5,6-dimethylbenzimidazole. Nicotinate D-ribonucleotide + Dimethylbenzimidazole <=> Nicotinate + N1-(5-Phospho-alpha-D-ribosyl)-5,6-dimethylbenzimidazole + H+ (R04148, EC 2.4.2.21). Catalysed by nicotinate-nucleotide--dimethylbenzimidazole phosphoribosyltransferase: cobT (UM146_07045).
7. N1-(5-Phospho-alpha-D-ribosyl)-5,6-dimethylbenzimidazole => alpha-Ribazole. N1-(5-Phospho-alpha-D-ribosyl)-5,6-dimethylbenzimidazole + H2O <=> alpha-Ribazole + Orthophosphate (R04594, EC 3.1.3.73). Catalysed by alpha-ribazole phosphatase: UM146_14325.
8. Adenosine-GDP-cobinamide + alpha-Ribazole => Cobamide coenzyme. Cobamide coenzyme + GMP <=> Adenosine-GDP-cobinamide + alpha-Ribazole (R05223, EC 2.7.8.26). Catalysed by adenosylcobinamide-GDP ribazoletransferase: cobS (UM146_07040).

## Reaction sequence 22 (genes listed for only part of it)
1. Tetrahydrofolate => 5,10-Methylenetetrahydrofolate. 5,10-Methylenetetrahydrofolate + Glycine + H2O <=> Tetrahydrofolate + L-Serine (R00945, EC 2.1.2.1). Catalysed by glycine hydroxymethyltransferase: glyA (UM146_03965).
2. 5,10-Methylenetetrahydrofolate <=> 5,10-Methenyltetrahydrofolate. 5,10-Methylenetetrahydrofolate + NADP+ <=> 5,10-Methenyltetrahydrofolate + NADPH (R01220, EC 1.5.1.5). Catalysed by methylenetetrahydrofolate dehydrogenase (NADP+) / methenyltetrahydrofolate cyclohydrolase: UM146_14710.
3. 5,10-Methenyltetrahydrofolate <=> 10-Formyltetrahydrofolate. 5,10-Methenyltetrahydrofolate + H2O <=> 10-Formyltetrahydrofolate + H+ (R01655, EC 3.5.4.9). Catalysed by methylenetetrahydrofolate dehydrogenase (NADP+) / methenyltetrahydrofolate cyclohydrolase: UM146_14710.
4. 10-Formyltetrahydrofolate => Tetrahydrofolate. Reaction R00943. No gene is listed for this step.

## Further reactions
Coproporphyrin III => Fe-coproporphyrin III. Fe-coproporphyrin III + 2 H+ <=> Coproporphyrin III + Fe2+ (R11329, EC 4.99.1.9). Catalysed by protoporphyrin/coproporphyrin ferrochelatase: hemH.
D-Fructose 6-phosphate => D-Mannose 6-phosphate. D-Mannose 6-phosphate <=> D-Fructose 6-phosphate (R00772, EC 5.3.1.8). Catalysed by mannose-6-phosphate isomerase: UM146_09090.
D-Glucose 1-phosphate => UDP-glucose. UTP + D-Glucose 1-phosphate <=> Diphosphate + UDP-glucose (R00289, EC 2.7.7.9). Catalysed by UTP--glucose-1-phosphate uridylyltransferase: UM146_06585, UM146_10890.
UDP-glucose => UDP-glucuronate. UDP-glucose + H2O + 2 NAD+ <=> UDP-glucuronate + 2 NADH + 2 H+ (R00286, EC 1.1.1.22). Catalysed by UDPglucose 6-dehydrogenase: UM146_06655.
beta-D-Glucuronoside => D-Glucuronate. H2O + beta-D-Glucuronoside <=> D-Glucuronate + Alcohol (R01478, EC 3.2.1.31). Catalysed by beta-glucuronidase: UM146_09070.
Thiamin monophosphate => Thiamine. Thiamin monophosphate + H2O <=> Thiamine + Orthophosphate (R02135, EC 3.1.3.1). Catalysed by alkaline phosphatase: UM146_15450.
8-Amino-7-(carboxyamino)nonanoate => Dethiobiotin. 8-Amino-7-(carboxyamino)nonanoate + ATP <=> Dethiobiotin + ADP + Orthophosphate (R12934, EC 6.3.3.3). Catalysed by dethiobiotin synthetase: UM146_09200, bioD.
Chorismate => 4-Amino-4-deoxychorismate. Chorismate + L-Glutamine <=> 4-Amino-4-deoxychorismate + L-Glutamate (R01716, EC 2.6.1.85). Catalysed by para-aminobenzoate synthetase component II: UM146_16880; para-aminobenzoate synthetase component I: UM146_08110.
4-Amino-4-deoxychorismate => 4-Aminobenzoate. 4-Amino-4-deoxychorismate <=> 4-Aminobenzoate + Pyruvate (R05553, EC 4.1.3.38). Catalysed by 4-amino-4-deoxychorismate lyase: UM146_11845.
Phylloquinone => Phylloquinol. Phylloquinone + NADH + H+ <=> Phylloquinol + NAD+ (R03816, EC 1.6.5.2). Catalysed by NAD(P)H dehydrogenase (quinone): UM146_02855, UM146_12595; NAD(P)H dehydrogenase (quinone): UM146_21340.
Heme => Heme O. Heme + H2O + trans,trans-Farnesyl diphosphate <=> Heme O + Diphosphate (R07411, EC 2.5.1.141). Catalysed by heme o synthase: UM146_15220.
GTP => 7,8-Dihydroneopterin 3'-triphosphate. GTP + H2O <=> 7,8-Dihydroneopterin 3'-triphosphate + Formate (R00424, EC 3.5.4.16). Catalysed by GTP cyclohydrolase IA: folE.
7,8-Dihydroneopterin 3'-triphosphate => 6-Pyruvoyltetrahydropterin. 7,8-Dihydroneopterin 3'-triphosphate <=> 6-Pyruvoyltetrahydropterin + Triphosphate (R04286, EC 4.2.3.12). Catalysed by 6-pyruvoyltetrahydropterin/6-carboxytetrahydropterin synthase: UM146_02765.
4-Methyl-5-(2-phosphooxyethyl)thiazole + 4-Amino-5-hydroxymethyl-2-methylpyrimidine diphosphate => Thiamin monophosphate. 4-Amino-5-hydroxymethyl-2-methylpyrimidine diphosphate + 4-Methyl-5-(2-phosphooxyethyl)thiazole <=> Diphosphate + Thiamin monophosphate (R03223, EC 2.5.1.3). Catalysed by thiamine-phosphate pyrophosphorylase: UM146_16700.
Menaquinone => Menaquinol. Menaquinone + H+ + NADH <=> Menaquinol + NAD+ (R02964, EC 1.6.5.2). Catalysed by NAD(P)H dehydrogenase (quinone): UM146_02855, UM146_12595; NAD(P)H dehydrogenase (quinone): UM146_21340.
NAD+ => NADP+. ATP + NAD+ <=> ADP + NADP+ (R00104, EC 2.7.1.23). Catalysed by NAD+ kinase: ppnK (UM146_03640).
Dihydrofolate <=> Folate. Dihydrofolate + NAD+ <=> Folate + NADH + H+ (R02235, EC 1.5.1.3). Catalysed by dihydrofolate reductase: folA.
Folate => Tetrahydrofolate. Tetrahydrofolate + 2 NAD+ <=> Folate + 2 NADH + 2 H+ (R00937, EC 1.5.1.3). Catalysed by dihydrofolate reductase: folA.
Tetrahydrofolate <=> THF-L-glutamate. ATP + Tetrahydrofolate + L-Glutamate <=> ADP + Orthophosphate + THF-L-glutamate (R00942, EC 6.3.2.17). Catalysed by dihydrofolate synthase / folylpolyglutamate synthase: UM146_05235.
Folate => Tetrahydrofolate. Tetrahydrofolate + 2 NADP+ <=> Folate + 2 NADPH + 2 H+ (R00940, EC 1.5.1.3). Catalysed by dihydrofolate reductase: folA.
Dihydrofolate <=> Folate. Dihydrofolate + NADP+ <=> Folate + NADPH + H+ (R02236, EC 1.5.1.3). Catalysed by dihydrofolate reductase: folA.
4-Amino-5-hydroxymethyl-2-methylpyrimidine => 4-Amino-2-methyl-5-(phosphooxymethyl)pyrimidine. ATP + 4-Amino-5-hydroxymethyl-2-methylpyrimidine <=> ADP + 4-Amino-2-methyl-5-(phosphooxymethyl)pyrimidine (R03471, EC 2.7.1.49). Catalysed by hydroxymethylpyrimidine/phosphomethylpyrimidine kinase: UM146_06275.
5-(2-Hydroxyethyl)-4-methylthiazole => 4-Methyl-5-(2-phosphooxyethyl)thiazole. ATP + 5-(2-Hydroxyethyl)-4-methylthiazole <=> ADP + 4-Methyl-5-(2-phosphooxyethyl)thiazole (R04448, EC 2.7.1.50). Catalysed by hydroxyethylthiazole kinase: UM146_06270.
Enzyme N6-(dihydrolipoyl)lysine <=> Enzyme N6-(lipoyl)lysine. Enzyme N6-(dihydrolipoyl)lysine + NAD+ <=> Enzyme N6-(lipoyl)lysine + NADH + H+ (R07618, EC 1.8.1.4). Catalysed by dihydrolipoyl dehydrogenase: UM146_20425, UM146_23385.
Pyridoxal <=> Pyridoxal phosphate. ATP + Pyridoxal <=> ADP + Pyridoxal phosphate (R00174, EC 2.7.1.35). Catalysed by pyridoxine kinase: pdxK (UM146_04530), UM146_08970.
L-Methionine => S-Adenosyl-L-methionine. Orthophosphate + Diphosphate + S-Adenosyl-L-methionine <=> ATP + L-Methionine + H2O (R00177, EC 2.5.1.6). Catalysed by S-adenosylmethionine synthetase: UM146_01805.
Nicotinamide => Nicotinate. Nicotinamide + H2O <=> Nicotinate + Ammonia (R01268, EC 3.5.1.19). Catalysed by nicotinamidase/pyrazinamidase: UM146_08305.
Nicotinate => Nicotinate D-ribonucleotide. Nicotinate D-ribonucleotide + Diphosphate + ADP + Orthophosphate <=> Nicotinate + 5-Phospho-alpha-D-ribose 1-diphosphate + ATP + H2O + H+ (R01724, EC 6.3.4.21). Catalysed by nicotinate phosphoribosyltransferase: UM146_12890.
Cob(I)alamin => Cobamide coenzyme. ATP + Cob(I)alamin <=> Triphosphate + Cobamide coenzyme (R01492, EC 2.5.1.154, 2.5.1.17). Catalysed by ethanolamine utilization cobalamin adenosyltransferase: UM146_04380; cob(I)alamin adenosyltransferase: UM146_10435.
Pyridoxine <=> Pyridoxine phosphate. ATP + Pyridoxine <=> ADP + Pyridoxine phosphate (R01909, EC 2.7.1.35). Catalysed by pyridoxine kinase: pdxK, UM146_08970.
L-Cysteine => [Enzyme]-S-sulfanylcysteine. [Enzyme]-cysteine + L-Cysteine <=> [Enzyme]-S-sulfanylcysteine + L-Alanine (R07460, EC 2.8.1.7). Catalysed by cysteine desulfurase: UM146_04050.
Octanoic acid => [Lipoyl-carrier protein E2]-N6-octanoyl-L-lysine. ATP + Octanoic acid + Lipoyl-carrier protein E2 <=> [Lipoyl-carrier protein E2]-N6-octanoyl-L-lysine + AMP + Diphosphate (R12429, EC 6.3.1.20). Catalysed by lipoate---protein ligase: lplA (UM146_22690).
7,8-Dihydrobiopterin => Tetrahydrobiopterin. Tetrahydrobiopterin + NADP+ <=> 7,8-Dihydrobiopterin + NADPH + H+ (R11765, EC 1.5.1.3). Catalysed by dihydrofolate reductase: folA.
THF-polyglutamate <=> THF-polyglutamate. ATP + THF-polyglutamate(n) + L-Glutamate <=> ADP + Orthophosphate + THF-polyglutamate(n+1) (R04241, EC 6.3.2.17). Catalysed by dihydrofolate synthase / folylpolyglutamate synthase: UM146_05235.

## Other genes on the map
UM146_00585: hypothetical protein [K24843]

This pathway is Biosynthesis of cofactors - Escherichia coli UM146.
KEGG pathway elu01240

## Modules complete in this genome
Riboflavin biosynthesis, plants and bacteria, GTP => riboflavin/FMN/FAD (M00125)
Tetrahydrofolate biosynthesis, GTP => THF (M00126)
Thiamine biosynthesis, prokaryotes, AIR (+ DXP/tyrosine) => TMP/TPP (M00127)
Adenine ribonucleotide biosynthesis, IMP => ADP,ATP (M00049)
De novo pyrimidine biosynthesis, glutamine (+ PRPP) => UMP (M00051)
Pyrimidine ribonucleotide biosynthesis, UMP => UDP/UTP,CDP/CTP (M00052)
NAD biosynthesis, aspartate => quinolinate => NAD (M00115)
Menaquinone biosynthesis, chorismate (+ polyprenyl-PP) => menaquinol (M00116)
Ubiquinone biosynthesis, prokaryotes, chorismate (+ polyprenyl-PP) => ubiquinol (M00117)
Glutathione biosynthesis, glutamate => glutathione (M00118)
Pantothenate biosynthesis, valine/L-aspartate => pantothenate (M00119)
Coenzyme A biosynthesis, pantothenate => CoA (M00120)
Heme biosynthesis, plants and bacteria, glutamate => heme (M00121)
Biotin biosynthesis, pimeloyl-ACP/CoA => biotin (M00123)
Pyridoxal phosphate biosynthesis, erythrose-4P => pyridoxal-P (M00124)
Pimeloyl-ACP biosynthesis, BioC-BioH pathway, malonyl-ACP => pimeloyl-ACP (M00572)
Siroheme biosynthesis, glutamyl-tRNA => siroheme (M00846)
Lipoic acid biosynthesis, plants and bacteria, octanoyl-ACP => dihydrolipoyl-E2/H (M00881)
Molybdenum cofactor biosynthesis, GTP => molybdenum cofactor (M00880)
Ubiquinone biosynthesis, O2-independent, prokaryotes, chorismate (+ polyprenyl-PP) => ubiquinol (M00989)
